# 2-Oxocarboxylic acid metabolism - Chlamydia trachomatis A/HAR-13
KEGG pathway cta01210
Organism: Chlamydia trachomatis A/HAR-13 (Prokaryotes > Bacteria > Chlamydiota > Chlamydia)
The steps and any description are KEGG's general ones. This genome's genes are matched to them by orthology.
Class: Pathway map

Reactions
- L-Aspartate => 4-Phospho-L-aspartate. ATP + L-Aspartate <=> ADP + 4-Phospho-L-aspartate (R00480, EC 2.7.2.4). Catalysed by aspartate kinase: lysC (CTA_0394).
- 4-Phospho-L-aspartate => L-Aspartate 4-semialdehyde. L-Aspartate 4-semialdehyde + Orthophosphate + NADP+ <=> 4-Phospho-L-aspartate + NADPH + H+ (R02291, EC 1.2.1.11). Catalysed by aspartate-semialdehyde dehydrogenase: asd (CTA_0395).
- Links 2-Oxoglutarate + L-Phenylalanine and L-Glutamate + Phenylpyruvate. L-Phenylalanine + 2-Oxoglutarate <=> Phenylpyruvate + L-Glutamate (R00694, EC 2.6.1.1). Catalysed by aspartate aminotransferase: tyrB (CTA_0692).
- Links 2-Oxoglutarate + L-Tyrosine and L-Glutamate + 3-(4-Hydroxyphenyl)pyruvate. L-Tyrosine + 2-Oxoglutarate <=> 3-(4-Hydroxyphenyl)pyruvate + L-Glutamate (R00734, EC 2.6.1.1). Catalysed by aspartate aminotransferase: tyrB.
- 2-Oxoglutarate => Succinyl-CoA. 2-Oxoglutarate + CoA + NAD+ <=> Succinyl-CoA + CO2 + NADH + H+ (R08549, EC 1.2.1.105). Catalysed by 2-oxoglutarate dehydrogenase E1 component: sucA (CTA_0058); dihydrolipoyl dehydrogenase: lpdA (CTA_0607); 2-oxoglutarate dehydrogenase E2 component (dihydrolipoamide succinyltransferase): sucB_1 (CTA_0059), sucB_2 (CTA_0435).
- 2-Oxoadipate => Glutaryl-CoA. 2-Oxoadipate + CoA + NAD+ <=> Glutaryl-CoA + CO2 + NADH + H+ (R01933, EC 1.2.1.-). Catalysed by dihydrolipoyl dehydrogenase: lpdA; 2-oxoglutarate dehydrogenase E2 component (dihydrolipoamide succinyltransferase): sucB_1, sucB_2.
- Pyruvate => Acetyl-CoA. Pyruvate + CoA + NAD+ <=> Acetyl-CoA + CO2 + NADH + H+ (R00209, EC 1.2.1.104). Catalysed by pyruvate dehydrogenase E1 component subunit alpha: pdhA_1 (CTA_0267); pyruvate dehydrogenase E1 component subunit beta: pdhB (CTA_0268); dihydrolipoyl dehydrogenase: lpdA; pyruvate dehydrogenase E2 component (dihydrolipoyllysine-residue acetyltransferase): pdhC (CTA_0269).
- 3-Methyl-2-oxobutanoic acid => 2-Methylpropanoyl-CoA. 3-Methyl-2-oxobutanoic acid + CoA + NAD+ <=> 2-Methylpropanoyl-CoA + CO2 + NADH + H+ (R01210, EC 1.2.1.25). Catalysed by dihydrolipoyl dehydrogenase: lpdA; 2-oxoisovalerate dehydrogenase E1 component: pdhA_2 (CTA_0369).
- (S)-3-Methyl-2-oxopentanoic acid => (S)-2-Methylbutanoyl-CoA. (S)-3-Methyl-2-oxopentanoic acid + CoA + NAD+ <=> (S)-2-Methylbutanoyl-CoA + CO2 + NADH + H+ (R03171, EC 1.2.1.25). Catalysed by dihydrolipoyl dehydrogenase: lpdA; 2-oxoisovalerate dehydrogenase E1 component: pdhA_2.
- Oxaloacetate <=> L-Aspartate. L-Aspartate + 2-Oxoglutarate <=> Oxaloacetate + L-Glutamate (R00355, EC 2.6.1.1). Catalysed by aspartate aminotransferase: tyrB.
- 4-Methyl-2-oxopentanoate => 3-Methylbutanoyl-CoA. 4-Methyl-2-oxopentanoate + CoA + NAD+ <=> 3-Methylbutanoyl-CoA + CO2 + NADH + H+ (R01651, EC 1.2.1.25). Catalysed by dihydrolipoyl dehydrogenase: lpdA; 2-oxoisovalerate dehydrogenase E1 component: pdhA_2.

Modules complete in this genome
- Citrate cycle, second carbon oxidation, 2-oxoglutarate => oxaloacetate (M00011)
- Pyruvate oxidation, pyruvate => acetyl-CoA (M00307)
